# De Novo Triacylglycerol Biosynthesis TG(20:3(8Z,11Z,14Z)/22:1(13Z)/22:1(13Z)) (SMP0092025, PW093046)

Organism: Rattus norvegicus
Category: Metabolic

## Description
A triglyceride (TG, triacylglycerol, TAG, or triacylglyceride) is an ester derived from glycerol and three fatty acids. Triglycerides are the main constituents of body fat in humans and other animals, as well as vegetable fat. They are also present in the blood to enable the bidirectional transference of adipose fat and blood glucose from the liver, and are a major component of human skin oils (Wikipedia). De novo biosynthesis of triglycerides is also known as the phosphatidic acid pathway, and it is mainly associated with the liver and adipose tissue. All membrane-localized enzymes are coloured dark green in the image. First, dihydroxyacetone phosphate (or glycerone phosphate) from glycolysis is used by the cytosolic enzyme glycerol-3-phosphate dehydrogenase [NAD(+)] to synthesize sn-glycerol 3-phosphate. Second, the mitochondrial outer membrane enzyme glycerol-3-phosphate acyltransferase esterifies an acyl-group to the sn-1 position of sn-glycerol 3-phosphate to form 1-acyl-sn-glycerol 3-phosphate (lysophosphatidic acid or LPA). The next three steps are localized to the endoplasmic reticulum membrane. The enzyme 1-acyl-sn-glycerol-3-phosphate acyltransferase converts LPA into phosphatidic acid (1,2-diacyl-sn-glycerol 3-phosphate) by esterifying an acyl-group to the sn-2 position of the glycerol backbone. Next, magnesium-dependent phosphatidate phosphatase catalyzes the conversion of phosphatidic acid into diacylglycerol. Last, the enzyme diacylglycerol O-acyltransferase synthesizes triacylglycerol from diacylglycerol and a fatty acyl-CoA.

## Proteins
Glycerol-3-phosphate dehydrogenase [NAD(+)] (Gpd1l, D3ZAP9); Glycerol-3-phosphate acyltransferase 2, mitochondrial (Gpat2, D3ZI76); 1-acylglycerol-3-phosphate O-acyltransferase 1; Lipin 2; Diacylglycerol O-acyltransferase 1 (Dgat1, Q9ERM3)

## Metabolites
Coenzyme A; DG(20:3(8Z,11Z,14Z)/22:1(13Z)/0:0); Dihomo-gamma-Linolenoyl-CoA; Dihydroxyacetone phosphate; Erucoyl-CoA; Glycerol 3-phosphate; Hydrogen Ion; LPA(20:3(8Z,11Z,14Z)/0:0); NAD; NADH; PA(20:3(8Z,11Z,14Z)/22:1(13Z)); Phosphate; TG(20:3(8Z,11Z,14Z)/22:1(13Z)/22:1(13Z)); Water

## Reactions and transport
1. NADH + Dihydroxyacetone phosphate + Hydrogen Ion => NAD + Glycerol 3-phosphate; enzyme: Glycerol-3-phosphate dehydrogenase [NAD(+)], cytoplasmic (Gpd1l)
2. Dihomo-gamma-Linolenoyl-CoA + Glycerol 3-phosphate => Coenzyme A + LPA(20:3(8Z,11Z,14Z)/0:0); enzyme: Glycerol-3-phosphate acyltransferase 2, mitochondrial (Gpat2)
3. Transport: LPA(20:3(8Z,11Z,14Z)/0:0) [Mitochondrial Outer Membrane] => LPA(20:3(8Z,11Z,14Z)/0:0) [Endoplasmic Reticulum Membrane]
4. LPA(20:3(8Z,11Z,14Z)/0:0) + Erucoyl-CoA => Coenzyme A + PA(20:3(8Z,11Z,14Z)/22:1(13Z)); enzyme: 1-acylglycerol-3-phosphate O-acyltransferase 1
5. Water + PA(20:3(8Z,11Z,14Z)/22:1(13Z)) => DG(20:3(8Z,11Z,14Z)/22:1(13Z)/0:0) + Phosphate; enzyme: Lipin 2
6. DG(20:3(8Z,11Z,14Z)/22:1(13Z)/0:0) + Erucoyl-CoA => Coenzyme A + TG(20:3(8Z,11Z,14Z)/22:1(13Z)/22:1(13Z)); enzyme: Diacylglycerol O-acyltransferase (Dgat1)

## Linked pathways
Glycolysis via Dihydroxyacetone phosphate